Achromobacter xylosoxidans GCA_001299235.1 (cristalzucsd/Achromobacter_xylosoxidans): Glyoxylate Metabolism
Organism: Achromobacter xylosoxidans
5 reactions and 5 genes.
The model file names no subsystems; reactions are grouped by the subsystem or pathway that their identifiers have in BiGG, VMH, KEGG or MetaCyc, so a group may be only a fragment of its pathway.

1. Glycerate kinase, EC 2.7.1.31
   ATP + (R)-Glycerate -> H+ + 3-Phospho-D-glycerate + ADP  (cytoplasm)
   Genes: G_CUJ31407__46__1 [CUJ31407.1]

2. Dehydroglycine Hydratase
   H+ + Dehydroglycine + H2O -> Glyoxylate + Ammonium  (cytoplasm)
   Genes: G_CUJ55570__46__1 [CUJ55570.1]

3. Glyoxalate carboligase, EC 4.1.1.47
   H+ + 2 Glyoxylate -> 2-Hydroxy-3-oxopropanoate + CO2  (cytoplasm)
   Genes: G_CUJ10405__46__1 [CUJ10405.1]

4. Glycolate dehydrogenase (NAD), EC 1.1.1.79, 1.1.1.26, 1.1.1.29
   H+ + Glyoxylate + NADH -> Glycolate + NAD+  (cytoplasm)
   Genes: G_CUI50322__46__1 [CUI50322.1] or G_CUJ55314__46__1 [CUJ55314.1]

5. Glycolate dehydrogenase (NADP), EC 1.1.1.79
   H+ + Glyoxylate + NADPH -> Glycolate + NADP+  (cytoplasm)
   Genes: G_CUI50322__46__1 [CUI50322.1] or G_CUJ55314__46__1 [CUJ55314.1]